KBase model GCF_000196695.1: Purine metabolism
Organism: Rhodococcus equi 103S
60 reactions and 55 genes.
The model file names no subsystems; reactions are grouped by the subsystem or pathway that their identifiers have in BiGG, VMH, KEGG or MetaCyc, so a group may be only a fragment of its pathway.

- ATP + AMP + H+ <=> 2 ADP in the cytosol. ATP:AMP phosphotransferase (EC 2.7.4.3), encoded by REQ_RS17480.
- H+ + 5'-Phosphoribosyl-4-carboxy-5-aminoimidazole => CO2 + AIR in the cytosol. 1-(5-Phospho-D-ribosyl)-5-amino-4-imidazolecarboxylate carboxy-lyase (EC 4.1.1.21), encoded by (REQ_RS16560 and REQ_RS16555) or REQ_RS16560 or REQ_RS16555.
- ATP + 5'-Phosphoribosylformylglycinamidine <=> ADP + Phosphate + H+ + AIR in the cytosol. 2-(Formamido)-N1-(5-phosphoribosyl)acetamidine cyclo-ligase (ADP-forming) (EC 6.3.3.1), encoded by REQ_RS04120.
- H2O + dGMP => Phosphate + Deoxyguanosine in the cytosol. 2'-Deoxyguanosine 5'-monophosphate phosphohydrolase (EC 3.1.3.5), encoded by REQ_RS01290.
- H2O + dGTP <=> Deoxyguanosine + Triphosphate in the cytosol. dGTP triphosphohydrolase (EC 3.1.5.1), encoded by REQ_RS14255.
- Phosphate + Deoxyguanosine <=> Guanine + deoxyribose-1-phosphate in the cytosol. Deoxyguanosine:orthophosphate ribosyltransferase (EC 2.4.2.1, 2.4.2.4), encoded by REQ_RS16770.
- Phosphate + Guanosine <=> Guanine + Ribose 1-phosphate in the cytosol. guanosine:phosphate alpha-D-ribosyltransferase (EC 2.4.2.1, 2.4.2.15), encoded by REQ_RS16770.
- PRPP + Guanine => PPi + H+ + GMP in the cytosol. GMP:diphosphate 5-phospho-alpha-D-ribosyltransferase (EC 2.4.2.22, 2.4.2.7, 2.4.2.8), encoded by REQ_RS02835.
- H2O + GMP => Phosphate + Guanosine in the cytosol. Guanosine 5'-monophosphate phosphohydrolase (EC 3.1.3.5), encoded by REQ_RS01290.
- H2O + Guanosine <=> D-Ribose + Guanine in the cytosol. Guanosine ribohydrolase (EC 3.2.2.1, 3.2.2.8), encoded by REQ_RS11125.
- H2O + Adenosine <=> D-Ribose + Adenine in the cytosol. Adenosine ribohydrolase (EC 3.2.2.1, 3.2.2.7, 3.2.2.8), encoded by REQ_RS11125.
- H2O + Xanthosine <=> D-Ribose + XAN in the cytosol. Xanthosine ribohydrolase (EC 3.2.2.1, 3.2.2.8), encoded by REQ_RS11125.
- H2O + Inosine <=> D-Ribose + HYXN in the cytosol. Inosine ribohydrolase (EC 3.2.2.1, 3.2.2.2, 3.2.2.8), encoded by REQ_RS11125.
- PRPP + HYXN => PPi + H+ + IMP in the cytosol. IMP:diphosphate phospho-D-ribosyltransferase (EC 2.4.2.8), encoded by REQ_RS02835.
- GTP + L-Aspartate + IMP => Phosphate + GDP + 2 H+ + Adenylosuccinate in the cytosol. IMP:L-aspartate ligase (GDP-forming) (EC 6.3.4.4), encoded by REQ_RS19440.
- Adenylosuccinate <=> AMP + Fumarate in the cytosol. N6-(1,2-dicarboxyethyl)AMP AMP-lyase (fumarate-forming) (EC 4.3.2.2), encoded by REQ_RS03860.
- SAICAR <=> H+ + Fumarate + AICAR in the cytosol. 1-(5'-Phosphoribosyl)-5-amino-4-(N-succinocarboxamide)-imidazole AMP-lyase (EC 4.3.2.2), encoded by REQ_RS03860.
- 10-Formyltetrahydrofolate + AICAR <=> Tetrahydrofolate + FAICAR in the cytosol. 10-Formyltetrahydrofolate:5'-phosphoribosyl-5-amino-4-imidazolecarboxamide formyltransferase (EC 2.1.2.3), encoded by REQ_RS05580.
- 10-Formyltetrahydrofolate + GAR <=> H+ + Tetrahydrofolate + N-Formyl-GAR in the cytosol. 10-Formyltetrahydrofolate:5'-phosphoribosylglycinamide formyltransferase (EC 2.1.2.2), encoded by REQ_RS05575.
- H2O + ATP + L-Glutamine + N-Formyl-GAR => ADP + Phosphate + L-Glutamate + H+ + 5'-Phosphoribosylformylglycinamidine in the cytosol. 5'-Phosphoribosylformylglycinamide:L-glutamine amido-ligase (ADP-forming) (EC 6.3.5.3), encoded by REQ_RS04045 and REQ_RS04090 and REQ_RS04050.
- H2O + IMP <=> FAICAR in the cytosol. IMP 1,2-hydrolase (decyclizing) (EC 2.1.2.3, 3.5.4.10), encoded by REQ_RS05580.
- H2O + IMP => Phosphate + Inosine in the cytosol. Inosine 5'-monophosphate phosphohydrolase (EC 3.1.3.5, 3.1.3.99), encoded by REQ_RS01290.
- Phosphate + Inosine <=> HYXN + Ribose 1-phosphate in the cytosol. inosine:phosphate alpha-D-ribosyltransferase (EC 2.4.2.1, 2.4.2.15), encoded by REQ_RS16770.
- H2O + NAD + HYXN <=> NADH + H+ + XAN in the cytosol. hypoxanthine:NAD+ oxidoreductase (EC 1.17.1.4), encoded by REQ_RS01360.
- H2O + NAD + XAN => NADH + H+ + Urate in the cytosol. xanthine:NAD+ oxidoreductase (EC 1.1.1.204, 1.17.1.4), encoded by REQ_RS01360.
- H2O + O2 + Urate <=> H2O2 + 5-Hydroxyisourate in the cytosol. Urate:oxygen oxidoreductase (EC 1.7.3.3), encoded by REQ_RS02775.
- PRPP + XAN => PPi + H+ + XMP in the cytosol. XMP:pyrophosphate phosphoribosyltransferase (EC 2.4.2.22, 2.4.2.8), encoded by REQ_RS02835.
- H2O + ATP + L-Glutamine + XMP => PPi + AMP + L-Glutamate + 3 H+ + GMP in the cytosol. Xanthosine-5'-phosphate:L-glutamine amido-ligase (AMP-forming) (EC 6.3.5.2), encoded by REQ_RS17105.
- ATP + H+ + GMP <=> ADP + GDP in the cytosol. ATP:GMP phosphotransferase (EC 2.7.4.8), encoded by REQ_RS10635.
- H2O + XMP => Phosphate + Xanthosine in the cytosol. Xanthosine 5'-phosphate phosphohydrolase (EC 3.1.3.5), encoded by REQ_RS01290.
- Phosphate + Xanthosine <=> XAN + Ribose 1-phosphate in the cytosol. Xanthosine:orthophosphate ribosyltransferase (EC 2.4.2.-, 2.4.2.1), encoded by REQ_RS16770.
- Phosphate + Adenosine <=> Adenine + Ribose 1-phosphate in the cytosol. Adenosine:phosphate alpha-D-ribosyltransferase (EC 2.4.2.1), encoded by REQ_RS16770.
- PRPP + Adenine => PPi + AMP + H+ in the cytosol. AMP:diphosphate phospho-D-ribosyltransferase (EC 2.4.2.7, 2.4.2.8), encoded by REQ_RS10260.
- Phosphate + Deoxyadenosine <=> Adenine + deoxyribose-1-phosphate in the cytosol. Deoxyadenosine:orthophosphate ribosyltransferase (EC 2.4.2.1), encoded by REQ_RS16770.
- Phosphate + Deoxyinosine <=> HYXN + deoxyribose-1-phosphate in the cytosol. Deoxyinosine:orthophosphate ribosyltransferase (EC 2.4.2.1, 2.4.2.4), encoded by REQ_RS16770.
- H2O + NAD + IMP <=> NADH + H+ + XMP in the cytosol. IMP:NAD+ oxidoreductase (EC 1.1.1.205), encoded by REQ_RS17120 and REQ_RS17115 and REQ_RS11885.
- H2O + H+ + Guanine => NH3 + XAN in the cytosol. Guanine aminohydrolase (EC 3.5.4.3), encoded by REQ_RS21015 and REQ_RS11270.
- 5-Hydroxy-2-oxo-4-ureido-2,5-dihydro-1H-imidazole-5-carboxylate => CO2 + (R)-Allantoin in the cytosol. rxn04457, no gene assigned.
- H2O + L-Glutamine + PRPP => PPi + L-Glutamate + H+ + 5-Phosphoribosylamine in the cytosol. 5-phosphoribosylamine:diphosphate phospho-alpha-D-ribosyltransferase (glutamate-amidating) (EC 2.4.2.14), encoded by REQ_RS04115.
- ATP + Glycine + 5-Phosphoribosylamine => ADP + Phosphate + H+ + GAR in the cytosol. 5-Phospho-D-ribosylamine:glycine ligase (ADP-forming) (EC 6.3.4.13), encoded by REQ_RS03845.
- ATP + GDP <=> ADP + GTP in the cytosol. ATP:GDP phosphotransferase (EC 2.7.4.6), encoded by REQ_RS14640.
- H2O + AMP => Phosphate + Adenosine in the cytosol. Adenosine 5'-monophosphate phosphohydrolase (EC 3.1.3.5), encoded by REQ_RS01290.
- ATP + Adenosine <=> ADP + AMP + H+ in the cytosol. ATP:adenosine 5'-phosphotransferase (EC 2.7.1.20, 2.7.1.74), encoded by REQ_RS13865.
- H2O + H+ + Adenosine => NH3 + Inosine in the cytosol. Adenosine aminohydrolase (EC 3.5.4.4), encoded by REQ_RS07250 and REQ_RS16820.
- ATP + H+ + dGMP <=> ADP + dGDP in the cytosol. ATP:(d)GMP phosphotransferase (EC 2.7.4.12, 2.7.4.8), encoded by REQ_RS10635.
- ATP + dGDP <=> ADP + dGTP in the cytosol. ATP:dGDP phosphotransferase (EC 2.7.4.6), encoded by REQ_RS14640.
- ATP + L-Aspartate + 5'-Phosphoribosyl-4-carboxy-5-aminoimidazole => ADP + Phosphate + H+ + SAICAR in the cytosol. 1-(5-Phosphoribosyl)-5-amino-4-carboxyimidazole:L-aspartate ligase (ADP-forming) (EC 6.3.2.6), encoded by REQ_RS03955.
- ATP + IDP <=> ADP + ITP in the cytosol. ATP:IDP phosphotransferase (EC 2.7.4.6), encoded by REQ_RS14640.
- H2O + ADPribose => AMP + 2 H+ + ribose-5-phosphate in the cytosol. ADPribose ribophosphohydrolase (EC 3.6.1.-, 3.6.1.13, 3.6.1.21), encoded by REQ_RS12070.
- ADP + trdrd => H2O + dADP + trdox in the cytosol. 2'-Deoxyadenosine 5'-diphosphate:oxidized-thioredoxin 2'-oxidoreductase (EC 1.17.4.1), encoded by REQ_RS15670 and REQ_RS15660 and REQ_RS15665 and REQ_RS00715.
- ATP + H+ + dAMP <=> ADP + dADP in the cytosol. ATP:dAMP phosphotransferase (EC 2.7.4.11, 2.7.4.3), encoded by REQ_RS17480.
- ATP + dADP <=> ADP + dATP in the cytosol. ATP:dADP phosphotransferase (EC 2.7.4.6), encoded by REQ_RS14640.
- ATP + Sulfate <=> PPi + APS in the cytosol. ATP:sulfate adenylyltransferase (EC 2.7.7.4), encoded by (REQ_RS08450 and REQ_RS01110 and REQ_RS14410) or (REQ_RS14415 and REQ_RS08455 and REQ_RS01115).
- ATP + APS <=> ADP + 3-phosphoadenylylsulfate + H+ in the cytosol. ATP:adenylylsulfate 3'-phosphotransferase (EC 2.7.1.25), encoded by REQ_RS01115.
- ATP + GTP <=> AMP + 2 H+ + Guanosine 5'-triphosphate,3'-diphosphate in the cytosol. ATP:GTP 3'-diphosphotransferase (EC 2.7.6.5), encoded by REQ_RS10265 or REQ_RS18900.
- ATP => PPi + H+ + cAMP in the cytosol. ATP diphosphate-lyase (cyclizing; 3',5'-cyclic-AMP-forming) (EC 4.6.1.1), encoded by (REQ_RS20245 and REQ_RS12505 and REQ_RS08640 and REQ_RS21060) or (REQ_RS20245 and REQ_RS21060 and REQ_RS08640 and REQ_RS12505).
- H2O + 2 H+ + Urea => CO2 + 2 NH3 in the cytosol. Urea amidohydrolase (EC 3.5.1.5), encoded by (REQ_RS22195 and REQ_RS22205) or (REQ_RS22190 and REQ_RS22185 and REQ_RS22180).
- H2O + dAMP => Phosphate + Deoxyadenosine in the cytosol. 2'-Deoxyadenosine 5'-monophosphate phosphohydrolase (EC 3.1.3.5), encoded by REQ_RS01290.
- H2O + H+ + Deoxyadenosine => NH3 + Deoxyinosine in the cytosol. Deoxyadenosine aminohydrolase (EC 3.5.4.4), encoded by REQ_RS07250 and REQ_RS16820.
- GDP + trdrd => H2O + dGDP + trdox in the cytosol. 2'-Deoxyguanosine 5'-diphosphate:oxidized-thioredoxin 2'-oxidoreductase (EC 1.17.4.1), encoded by REQ_RS00715 and REQ_RS15660 and REQ_RS15665 and REQ_RS15670.

Genes: REQ_RS02835, REQ_RS16770, REQ_RS03860, REQ_RS01360, REQ_RS02775, REQ_RS01115, REQ_RS17480, REQ_RS01290, REQ_RS16560, REQ_RS16555, REQ_RS17105, REQ_RS11125, REQ_RS10260, REQ_RS04115, REQ_RS14640, REQ_RS19440, REQ_RS14255, REQ_RS10635, REQ_RS03955, REQ_RS05580, REQ_RS12070, REQ_RS03845, REQ_RS15670, REQ_RS15660, REQ_RS15665, REQ_RS00715, REQ_RS08450, REQ_RS01110, REQ_RS14410, REQ_RS14415, REQ_RS08455, REQ_RS10265, REQ_RS18900, REQ_RS20245, REQ_RS12505, REQ_RS08640, REQ_RS21060, REQ_RS22195, REQ_RS22205, REQ_RS22190, REQ_RS22185, REQ_RS22180, REQ_RS04120, REQ_RS17120, REQ_RS17115, REQ_RS11885, REQ_RS04045, REQ_RS04090, REQ_RS04050, REQ_RS13865, REQ_RS21015, REQ_RS11270, REQ_RS05575, REQ_RS07250, REQ_RS16820